A KEGG organism pathway
Organism: Streptomyces phytohabitans (Prokaryotes > Bacteria > Actinomycetota > Streptomyces)
The steps and any description are KEGG's general ones. This genome's genes are matched to them by orthology.
Only part of this genome's gene assignments is listed here.

## Reaction sequence 1
1. beta-D-Glucose 6-phosphate <=> D-Glucono-1,5-lactone 6-phosphate. beta-D-Glucose 6-phosphate + NADP+ <=> D-Glucono-1,5-lactone 6-phosphate + NADPH + H+ (R02736, EC 1.1.1.363, 1.1.1.49). Catalysed by glucose-6-phosphate 1-dehydrogenase: zwf (ABXR15_22590). Alternatively: beta-D-Glucose 6-phosphate + NAD+ <=> D-Glucono-1,5-lactone 6-phosphate + NADH + H+ (R10907, EC 1.1.1.363). Catalysed by glucose-6-phosphate 1-dehydrogenase: zwf.
2. D-Glucono-1,5-lactone 6-phosphate <=> 6-Phospho-D-gluconate. D-Glucono-1,5-lactone 6-phosphate + H2O <=> 6-Phospho-D-gluconate (R02035, EC 3.1.1.31). Catalysed by 6-phosphogluconolactonase: pgl (ABXR15_22580); 6-phosphogluconolactonase: ABXR15_12205.
3. 6-Phospho-D-gluconate <=> D-Ribulose 5-phosphate. 6-Phospho-D-gluconate + NADP+ <=> D-Ribulose 5-phosphate + CO2 + NADPH + H+ (R01528, EC 1.1.1.44). Catalysed by 6-phosphogluconate dehydrogenase: gnd (ABXR15_13315). Alternatively: 6-Phospho-D-gluconate + NAD+ <=> D-Ribulose 5-phosphate + CO2 + NADH + H+ (R10221, EC 1.1.1.343). Catalysed by 6-phosphogluconate dehydrogenase: gnd.

## Reaction sequence 2 (genes listed for only part of it)
1. L-Aspartate <=> 4-Phospho-L-aspartate. Reaction R00480.
2. 4-Phospho-L-aspartate <=> L-Aspartate 4-semialdehyde. Reaction R02291.
3. L-Aspartate 4-semialdehyde <=> L-2,4-Diaminobutanoate. L-Glutamate + L-Aspartate 4-semialdehyde <=> 2-Oxoglutarate + L-2,4-Diaminobutanoate (R06977, EC 2.6.1.76). Catalysed by diaminobutyrate-2-oxoglutarate transaminase: ectB (ABXR15_22935).
4. L-2,4-Diaminobutanoate <=> N(gamma)-Acetyldiaminobutyrate. L-2,4-Diaminobutanoate + Acetyl-CoA <=> N(gamma)-Acetyldiaminobutyrate + CoA (R06978, EC 2.3.1.178). Catalysed by L-2,4-diaminobutyric acid acetyltransferase: ectA (ABXR15_22940).
5. N(gamma)-Acetyldiaminobutyrate <=> Ectoine. N(gamma)-Acetyldiaminobutyrate <=> H2O + Ectoine (R06979, EC 4.2.1.108). Catalysed by L-ectoine synthase: ABXR15_22930.

## Reaction sequence 3 (genes listed for only part of it)
1. Sulfate <=> Adenylyl sulfate. ATP + Sulfate <=> Diphosphate + Adenylyl sulfate (R00529, EC 2.7.7.4). Catalysed by sulfate adenylyltransferase subunit 2: cysD (ABXR15_01090), cysD (ABXR15_03960).
2. Adenylyl sulfate <=> 3'-Phosphoadenylyl sulfate. ATP + Adenylyl sulfate <=> ADP + 3'-Phosphoadenylyl sulfate (R00509, EC 2.7.1.25). Catalysed by adenylylsulfate kinase: cysC (ABXR15_01085).
3. 3'-Phosphoadenylyl sulfate <=> Sulfite. Reaction R02021.
4. Sulfite <=> Hydrogen sulfide. Reaction R00858 or R00859.

## Reaction sequence 4 (genes listed for only part of it)
1. beta-D-Glucose 6-phosphate <=> D-Glucono-1,5-lactone 6-phosphate. Reaction R02736 (zwf), as in step 1 of reaction sequence 1. Alternatively: Reaction R10907 (zwf), as in step 1 of reaction sequence 1.
2. D-Glucono-1,5-lactone 6-phosphate <=> 6-Phospho-D-gluconate. Reaction R02035 (pgl, ABXR15_12205), as in step 2 of reaction sequence 1.
3. 6-Phospho-D-gluconate <=> D-Ribulose 5-phosphate. Reaction R01528 (gnd), as in step 3 of reaction sequence 1. Alternatively: Reaction R10221 (gnd), as in step 3 of reaction sequence 1.
4. D-Ribulose 5-phosphate <=> D-Xylulose 5-phosphate (R01529, EC 5.1.3.1). Catalysed by ribulose-phosphate 3-epimerase: rpe (ABXR15_25995).
5. From the product of step 3: D-Ribulose 5-phosphate <=> D-Ribose 5-phosphate. Reaction R01056.
6. D-Ribose 5-phosphate + D-Xylulose 5-phosphate <=> Sedoheptulose 7-phosphate + D-Glyceraldehyde 3-phosphate. Reaction R01641.
7. Sedoheptulose 7-phosphate + D-Glyceraldehyde 3-phosphate <=> D-Erythrose 4-phosphate + D-Fructose 6-phosphate (R08575, EC 2.2.1.2). Catalysed by transaldolase: tal (ABXR15_22595).
8. D-Erythrose 4-phosphate + D-Xylulose 5-phosphate <=> D-Fructose 6-phosphate + D-Glyceraldehyde 3-phosphate. Reaction R01067.
9. D-Fructose 6-phosphate <=> alpha-D-Glucose 6-phosphate. alpha-D-Glucose 6-phosphate <=> D-Fructose 6-phosphate (R13199, EC 5.3.1.9). Catalysed by glucose-6-phosphate isomerase: pgi (ABXR15_22540).
10. alpha-D-Glucose 6-phosphate <=> beta-D-Glucose 6-phosphate (R02739, EC 5.3.1.9). Catalysed by glucose-6-phosphate isomerase: pgi.

## Reaction sequence 5 (genes listed for only part of it)
1. CO2 + D-Ribulose 1,5-bisphosphate <=> 3-Phospho-D-glycerate. Reaction R00024.
2. 3-Phospho-D-glycerate <=> 3-Phospho-D-glyceroyl phosphate. Reaction R01512.
3. 3-Phospho-D-glyceroyl phosphate <=> D-Glyceraldehyde 3-phosphate. D-Glyceraldehyde 3-phosphate + Orthophosphate + NAD+ <=> 3-Phospho-D-glyceroyl phosphate + NADH + H+ (R01061, EC 1.2.1.12). Catalysed by glyceraldehyde 3-phosphate dehydrogenase (phosphorylating): gap (ABXR15_22515).
4. D-Glyceraldehyde 3-phosphate <=> Glycerone phosphate (R01015, EC 5.3.1.1). Catalysed by triosephosphate isomerase (TIM): tpiA (ABXR15_22525).
5. D-Glyceraldehyde 3-phosphate + Glycerone phosphate <=> D-Fructose 1,6-bisphosphate. D-Fructose 1,6-bisphosphate <=> Glycerone phosphate + D-Glyceraldehyde 3-phosphate (R01068, EC 4.1.2.13). Catalysed by fructose-bisphosphate aldolase, class II: fbaA (ABXR15_14235).
6. D-Fructose 1,6-bisphosphate <=> D-Fructose 6-phosphate. D-Fructose 1,6-bisphosphate + H2O <=> D-Fructose 6-phosphate + Orthophosphate (R00762, EC 3.1.3.11). Catalysed by fructose-1,6-bisphosphatase II: glpX (ABXR15_08100).
7. D-Fructose 6-phosphate + D-Glyceraldehyde 3-phosphate <=> D-Erythrose 4-phosphate + D-Xylulose 5-phosphate. Reaction R01067.
8. D-Erythrose 4-phosphate + Glycerone phosphate <=> Sedoheptulose 1,7-bisphosphate. Sedoheptulose 1,7-bisphosphate <=> Glycerone phosphate + D-Erythrose 4-phosphate (R01829, EC 4.1.2.13). Catalysed by fructose-bisphosphate aldolase, class II: fbaA.
9. From the product of step 7: D-Erythrose 4-phosphate + D-Fructose 6-phosphate <=> Sedoheptulose 7-phosphate + D-Glyceraldehyde 3-phosphate. Reaction R08575 (tal), as in step 7 of reaction sequence 4.
10. From the product of step 8: Sedoheptulose 1,7-bisphosphate <=> Sedoheptulose 7-phosphate. Reaction R01845.
11. Sedoheptulose 7-phosphate + D-Glyceraldehyde 3-phosphate <=> D-Ribose 5-phosphate + D-Xylulose 5-phosphate. Reaction R01641.
12. D-Ribose 5-phosphate <=> D-Ribulose 5-phosphate. Reaction R01056.
13. From the product of step 11: D-Xylulose 5-phosphate <=> D-Ribulose 5-phosphate. Reaction R01529 (rpe), as in step 4 of reaction sequence 4.
14. D-Ribulose 5-phosphate <=> D-Ribulose 1,5-bisphosphate. Reaction R01523.

## Reaction sequence 6 (genes listed for only part of it)
1. Phosphoenolpyruvate <=> Oxaloacetate. Orthophosphate + Oxaloacetate <=> H2O + Phosphoenolpyruvate + CO2 (R00345, EC 4.1.1.31). Catalysed by phosphoenolpyruvate carboxylase: ppc (ABXR15_16665).
2. Oxaloacetate <=> (S)-Malate. Reaction R00343.
3. (S)-Malate <=> Pyruvate + CO2. Reaction R00216.
4. Pyruvate <=> Phosphoenolpyruvate. ATP + Pyruvate + Orthophosphate <=> AMP + Phosphoenolpyruvate + Diphosphate (R00206, EC 2.7.9.1). Catalysed by pyruvate, orthophosphate dikinase: ppdK (ABXR15_19760).

## Further reactions
- 3-Hydroxypropionyl-CoA <=> Propenoyl-CoA. 3-Hydroxypropionyl-CoA <=> Propenoyl-CoA + H2O (R03045, EC 4.2.1.17). Catalysed by enoyl-CoA hydratase: ABXR15_06625; 3-hydroxyacyl-CoA dehydrogenase / enoyl-CoA hydratase / 3-hydroxybutyryl-CoA epimerase: ABXR15_02135.
- (S)-Methylmalonyl-CoA <=> (R)-Methylmalonyl-CoA. (R)-Methylmalonyl-CoA <=> (S)-Methylmalonyl-CoA (R02765, EC 5.1.99.1). Catalysed by methylmalonyl-CoA/ethylmalonyl-CoA epimerase: mce (ABXR15_06890).
- (R)-Methylmalonyl-CoA <=> Succinyl-CoA (R00833, EC 5.4.99.2). Catalysed by methylmalonyl-CoA mutase: mutA (ABXR15_02350), scpA (ABXR15_02355).
- Succinate <=> Fumarate. Quinone + Succinate <=> Hydroquinone + Fumarate (R02164, EC 1.3.5.1). Catalysed by succinate dehydrogenase flavoprotein subunit: ABXR15_08050, sdhA (ABXR15_09175), ABXR15_22040; succinate dehydrogenase iron-sulfur subunit: ABXR15_09180; succinate dehydrogenase cytochrome b subunit: ABXR15_22045.
- Crotonoyl-CoA <=> (S)-3-Hydroxybutanoyl-CoA. (S)-3-Hydroxybutanoyl-CoA <=> Crotonoyl-CoA + H2O (R03026, EC 4.2.1.17). Catalysed by enoyl-CoA hydratase: ABXR15_06625; 3-hydroxyacyl-CoA dehydrogenase / enoyl-CoA hydratase / 3-hydroxybutyryl-CoA epimerase: ABXR15_02135.
- (S)-3-Hydroxybutanoyl-CoA <=> Acetoacetyl-CoA. (S)-3-Hydroxybutanoyl-CoA + NAD+ <=> Acetoacetyl-CoA + NADH + H+ (R01975, EC 1.1.1.35). Catalysed by 3-hydroxyacyl-CoA dehydrogenase / enoyl-CoA hydratase / 3-hydroxybutyryl-CoA epimerase: ABXR15_02135.
- Acetoacetyl-CoA <=> Acetyl-CoA. 2 Acetyl-CoA <=> CoA + Acetoacetyl-CoA (R00238, EC 2.3.1.9). Catalysed by acetyl-CoA C-acetyltransferase: ABXR15_02140.
- Acetyl-CoA <=> Pyruvate. 2 Reduced ferredoxin + Acetyl-CoA + CO2 + 2 H+ <=> 2 Oxidized ferredoxin + Pyruvate + CoA (R01196, EC 1.2.7.11). Catalysed by 2-oxoglutarate/2-oxoacid ferredoxin oxidoreductase subunit beta: ABXR15_10215.
- Succinate <=> Succinyl-CoA. ATP + Succinate + CoA <=> ADP + Orthophosphate + Succinyl-CoA (R00405, EC 6.2.1.5). Catalysed by succinyl-CoA synthetase alpha subunit: sucD (ABXR15_09295); succinyl-CoA synthetase beta subunit: sucC (ABXR15_09300).
- Succinyl-CoA <=> 2-Oxoglutarate. 2 Reduced ferredoxin + Succinyl-CoA + CO2 + 2 H+ <=> 2 Oxidized ferredoxin + 2-Oxoglutarate + CoA (R01197, EC 1.2.7.11, 1.2.7.3). Catalysed by 2-oxoglutarate/2-oxoacid ferredoxin oxidoreductase subunit beta: ABXR15_10215.
- Isocitrate <=> cis-Aconitate. Isocitrate <=> cis-Aconitate + H2O (R01900, EC 4.2.1.3). Catalysed by aconitate hydratase A / 2-methylisocitrate dehydratase: acnA (ABXR15_04225).
- cis-Aconitate <=> Citrate. Citrate <=> cis-Aconitate + H2O (R01325, EC 4.2.1.3). Catalysed by aconitate hydratase A / 2-methylisocitrate dehydratase: acnA.
- (2S)-Ethylmalonyl-CoA <=> (2R)-Ethylmalonyl-CoA (R09979, EC 5.1.99.1). Catalysed by methylmalonyl-CoA/ethylmalonyl-CoA epimerase: mce.
- 2-Oxoglutarate <=> L-Glutamate. L-Glutamate + NADP+ + H2O <=> 2-Oxoglutarate + Ammonia + NADPH + H+ (R00248, EC 1.4.1.13, 1.4.1.4). Catalysed by glutamate dehydrogenase (NADP+): gdhA (ABXR15_01435); glutamate synthase (NADPH) large chain: gltB (ABXR15_22170).
- 5-Aminopentanoate <=> 5-Oxopentanoate. 5-Aminopentanoate + 2-Oxoglutarate <=> 5-Oxopentanoate + L-Glutamate (R02274, EC 2.6.1.48). Catalysed by 4-aminobutyrate aminotransferase / (S)-3-amino-2-methylpropionate transaminase / 5-aminovalerate transaminase: gabT (ABXR15_05780).
- (S)-2-Hydroxyglutarate <=> 2-Oxoglutarate. (S)-2-Hydroxyglutarate + Quinone <=> 2-Oxoglutarate + Hydroquinone (R12217, EC 1.1.5.13). Catalysed by (S)-2-hydroxyglutarate dehydrogenase: lhgO (ABXR15_14785).
- Glycine <=> L-Serine. 5,10-Methylenetetrahydrofolate + Glycine + H2O <=> Tetrahydrofolate + L-Serine (R00945, EC 2.1.2.1). Catalysed by glycine hydroxymethyltransferase: glyA (ABXR15_06530).
- D-Glycerate <=> 2-Phospho-D-glycerate. D-Glycerate + ATP <=> 2-Phospho-D-glycerate + ADP (R08572, EC 2.7.1.165). Catalysed by glycerate 2-kinase: ABXR15_03240.
- 2-Phospho-D-glycerate <=> Phosphoenolpyruvate. 2-Phospho-D-glycerate <=> Phosphoenolpyruvate + H2O (R00658, EC 4.2.1.11). Catalysed by enolase 1/2/3: eno (ABXR15_16830).
- trans-Cinnamate <=> cis-3-(3-Carboxyethenyl)-3,5-cyclohexadiene-1,2-diol. trans-Cinnamate + Oxygen + NADH + H+ <=> cis-3-(3-Carboxyethenyl)-3,5-cyclohexadiene-1,2-diol + NAD+ (R06783, EC 1.14.12.19). Catalysed by 3-phenylpropionate/trans-cinnamate dioxygenase ferredoxin component: ABXR15_22650.
- Phenylacetic acid <=> Phenylacetyl-CoA. ATP + Phenylacetic acid + CoA <=> AMP + Diphosphate + Phenylacetyl-CoA (R02539, EC 6.2.1.30). Catalysed by phenylacetate-CoA ligase: paaK (ABXR15_00390).
- Phenylacetyl-CoA <=> 2-(1,2-Epoxy-1,2-dihydrophenyl)acetyl-CoA. Phenylacetyl-CoA + Oxygen + NADPH + H+ <=> 2-(1,2-Epoxy-1,2-dihydrophenyl)acetyl-CoA + H2O + NADP+ (R09838, EC 1.14.13.149). Catalysed by ring-1,2-phenylacetyl-CoA epoxidase subunit PaaA: paaA (ABXR15_13590); ring-1,2-phenylacetyl-CoA epoxidase subunit PaaB: paaB (ABXR15_13585); ring-1,2-phenylacetyl-CoA epoxidase subunit PaaC: paaC (ABXR15_13580); ring-1,2-phenylacetyl-CoA epoxidase subunit PaaD: paaD (ABXR15_13575).
- 5-Carboxy-2-pentenoyl-CoA <=> (3S)-3-Hydroxyadipyl-CoA. 5-Carboxy-2-pentenoyl-CoA + H2O <=> (3S)-3-Hydroxyadipyl-CoA (R06942, EC 4.2.1.17). Catalysed by enoyl-CoA hydratase: ABXR15_06625; 3-hydroxyacyl-CoA dehydrogenase / enoyl-CoA hydratase / 3-hydroxybutyryl-CoA epimerase: ABXR15_02135.
- (3S)-3-Hydroxyadipyl-CoA <=> 3-Oxoadipyl-CoA. (3S)-3-Hydroxyadipyl-CoA + NAD+ <=> 3-Oxoadipyl-CoA + NADH + H+ (R06941, EC 1.1.1.35). Catalysed by 3-hydroxyacyl-CoA dehydrogenase / enoyl-CoA hydratase / 3-hydroxybutyryl-CoA epimerase: ABXR15_02135.
- Acetyl phosphate <=> Acetyl-CoA. Acetyl-CoA + Orthophosphate <=> CoA + Acetyl phosphate (R00230, EC 2.3.1.8). Catalysed by phosphate acetyltransferase: pta (ABXR15_06780).
- Acetate <=> Acetyl-CoA. ATP + Acetate + CoA <=> AMP + Diphosphate + Acetyl-CoA (R00235, EC 6.2.1.1). Catalysed by acetyl-CoA synthetase: acs (ABXR15_11530).
- 5,10-Methylenetetrahydrofolate <=> 5-Methyltetrahydrofolate. 5-Methyltetrahydrofolate + NAD+ <=> 5,10-Methylenetetrahydrofolate + NADH + H+ (R07168, EC 1.5.1.54). Catalysed by methylenetetrahydrofolate reductase (NADH): metF (ABXR15_21730).
- (2S)-Lactyl-2-diphospho-5'-guanosine + 7,8-Didemethyl-8-hydroxy-5-deazariboflavin <=> Coenzyme F420-0. 7,8-Didemethyl-8-hydroxy-5-deazariboflavin + (2S)-Lactyl-2-diphospho-5'-guanosine <=> Coenzyme F420-0 + GMP (R09398, EC 2.7.8.28). Catalysed by LPPG:FO 2-phospho-L-lactate transferase: cofD (ABXR15_17120).
- 2-Dehydro-3-deoxy-6-phospho-D-gluconate <=> Pyruvate + D-Glyceraldehyde 3-phosphate. 2-Dehydro-3-deoxy-6-phospho-D-gluconate <=> D-Glyceraldehyde 3-phosphate + Pyruvate (R05605, EC 4.1.2.14). Catalysed by 2-dehydro-3-deoxyphosphogluconate aldolase / (4S)-4-hydroxy-2-oxoglutarate aldolase: ABXR15_20745.
- 2-Oxo-2,3-dihydrofuran-5-acetate <=> 3-Oxoadipate. 2-Oxo-2,3-dihydrofuran-5-acetate + H2O <=> 3-Oxoadipate (R02991, EC 3.1.1.24). Catalysed by 3-oxoadipate enol-lactonase / 4-carboxymuconolactone decarboxylase: pcaC (ABXR15_03450).
- (Z)-But-2-ene-1,2,3-tricarboxylate <=> (2S,3R)-3-Hydroxybutane-1,2,3-tricarboxylate. (2S,3R)-3-Hydroxybutane-1,2,3-tricarboxylate <=> (Z)-But-2-ene-1,2,3-tricarboxylate + H2O (R04425, EC 4.2.1.99). Catalysed by aconitate hydratase A / 2-methylisocitrate dehydratase: acnA.
- Acetaldehyde <=> Acetate. Acetaldehyde + NADP+ + H2O <=> Acetate + NADPH + H+ (R00711, EC 1.2.1.-). Catalysed by aldehyde dehydrogenase: adh (ABXR15_00445).
- Fumarate + Acetoacetate <=> 4-Fumarylacetoacetate. Acetoacetate + Fumarate <=> 4-Fumarylacetoacetate + H2O (R01364, EC 3.7.1.2). Catalysed by fumarylacetoacetase: fahA (ABXR15_10265).
- (S)-Malate <=> Glyoxylate. (S)-Malate + CoA <=> Acetyl-CoA + H2O + Glyoxylate (R00472, EC 2.3.3.9). Catalysed by malate synthase: aceB (ABXR15_03595).
- Pyruvate <=> Phosphoenolpyruvate. ATP + Pyruvate <=> ADP + Phosphoenolpyruvate (R00200, EC 2.7.1.40). Catalysed by pyruvate kinase: pyk (ABXR15_06790), pyk (ABXR15_22215).
- Enolpyruvoyl-2-diphospho-5'-guanosine + 7,8-Didemethyl-8-hydroxy-5-deazariboflavin <=> Dehydro coenzyme F420-0. Enolpyruvoyl-2-diphospho-5'-guanosine + 7,8-Didemethyl-8-hydroxy-5-deazariboflavin <=> GMP + Dehydro coenzyme F420-0 (R12648, EC 2.7.8.28). Catalysed by LPPG:FO 2-phospho-L-lactate transferase: cofD.
- Pyruvate <=> Acetyl-CoA. Pyruvate + CoA + NAD+ <=> Acetyl-CoA + CO2 + NADH + H+ (R00209, EC 1.2.1.104). Catalysed by pyruvate dehydrogenase E1 component: ABXR15_19935; dihydrolipoyl dehydrogenase: lpdA (ABXR15_21385); pyruvate dehydrogenase E2 component (dihydrolipoyllysine-residue acetyltransferase): sucB (ABXR15_21380).
- L-Glutamate <=> L-Glutamine. 2 L-Glutamate + NADP+ <=> L-Glutamine + 2-Oxoglutarate + NADPH + H+ (R00114, EC 1.4.1.13). Catalysed by glutamate synthase (NADPH) large chain: gltB.
- 2-Oxoglutarate <=> Succinyl-CoA. 2-Oxoglutarate + CoA + NAD+ <=> Succinyl-CoA + CO2 + NADH + H+ (R08549, EC 1.2.1.105). Catalysed by dihydrolipoyl dehydrogenase: lpdA.
- 4-Aminobutanoate <=> Succinate semialdehyde. 4-Aminobutanoate + 2-Oxoglutarate <=> Succinate semialdehyde + L-Glutamate (R01648, EC 2.6.1.19). Catalysed by 4-aminobutyrate aminotransferase / (S)-3-amino-2-methylpropionate transaminase / 5-aminovalerate transaminase: gabT.
- L-Glutamate <=> L-Glutamyl-tRNA(Glu). tRNA(Glu) + L-Glutamate + ATP <=> L-Glutamyl-tRNA(Glu) + Diphosphate + AMP (R05578, EC 6.1.1.17). Catalysed by glutamyl-tRNA synthetase: gltX (ABXR15_06215).
- (S)-4-Amino-5-oxopentanoate <=> 5-Aminolevulinate. 5-Aminolevulinate <=> (S)-4-Amino-5-oxopentanoate (R02272, EC 5.4.3.8). Catalysed by glutamate-1-semialdehyde 2,1-aminomutase: hemL (ABXR15_10495).
- 5-Aminolevulinate <=> Porphobilinogen. 2 5-Aminolevulinate <=> Porphobilinogen + 2 H2O (R00036, EC 4.2.1.24). Catalysed by porphobilinogen synthase: hemB (ABXR15_10605).
- Porphobilinogen <=> Hydroxymethylbilane. 4 Porphobilinogen + H2O <=> Hydroxymethylbilane + 4 Ammonia (R00084, EC 2.5.1.61). Catalysed by hydroxymethylbilane synthase: hemC (ABXR15_10615), hemC (ABXR15_15030), hemC (ABXR15_18735).
- Uroporphyrinogen III <=> Precorrin 2. 2 S-Adenosyl-L-methionine + Uroporphyrinogen III <=> 2 S-Adenosyl-L-homocysteine + Precorrin 2 (R03194, EC 2.1.1.107). Catalysed by uroporphyrin-III C-methyltransferase / precorrin-2 dehydrogenase / sirohydrochlorin ferrochelatase: cobA (ABXR15_25235).
- Precorrin 2 <=> Sirohydrochlorin. Precorrin 2 + NAD+ <=> Sirohydrochlorin + NADH + H+ (R03947, EC 1.3.1.76). Catalysed by uroporphyrin-III C-methyltransferase / precorrin-2 dehydrogenase / sirohydrochlorin ferrochelatase: cobA.
- 3-Phospho-D-glycerate <=> 3-Phosphonooxypyruvate. 3-Phospho-D-glycerate + NAD+ <=> 3-Phosphonooxypyruvate + NADH + H+ (R01513, EC 1.1.1.95). Catalysed by D-3-phosphoglycerate dehydrogenase / 2-oxoglutarate reductase: serA (ABXR15_06345).
- L-Serine <=> 5,10-Methylenetetrahydromethanopterin. L-Serine + 5,6,7,8-Tetrahydromethanopterin <=> 5,10-Methylenetetrahydromethanopterin + Glycine + H2O (R09099, EC 2.1.2.1). Catalysed by glycine hydroxymethyltransferase: glyA.
- alpha-D-Glucose 6-phosphate <=> beta-D-Fructose 6-phosphate (R02740, EC 5.3.1.9). Catalysed by glucose-6-phosphate isomerase: pgi.
- Homogentisate <=> 4-Maleylacetoacetate. Homogentisate + Oxygen <=> 4-Maleylacetoacetate (R02519, EC 1.13.11.5). Catalysed by homogentisate 1,2-dioxygenase: hmgA (ABXR15_23655).
- Formate <=> CO2. Formate + NAD+ <=> H+ + CO2 + NADH (R00519, EC 1.17.1.9). Catalysed by formate dehydrogenase major subunit: fdh (ABXR15_24255).
- D-Gluconic acid <=> 6-Phospho-D-gluconate. ATP + D-Gluconic acid <=> ADP + 6-Phospho-D-gluconate (R01737, EC 2.7.1.12). Catalysed by gluconokinase: ABXR15_09135.
- L-Aspartate 4-semialdehyde <=> (2S,4S)-4-Hydroxy-2,3,4,5-tetrahydrodipicolinate. L-Aspartate 4-semialdehyde + Pyruvate <=> (2S,4S)-4-Hydroxy-2,3,4,5-tetrahydrodipicolinate + H2O (R10147, EC 4.3.3.7). Catalysed by 4-hydroxy-tetrahydrodipicolinate synthase: dapA (ABXR15_05495).
- Ectoine <=> 5-Hydroxyectoine. Ectoine + 2-Oxoglutarate + Oxygen <=> 5-Hydroxyectoine + Succinate + CO2 (R08050, EC 1.14.11.55). Catalysed by ectoine hydroxylase: thpD (ABXR15_22925).
- 3-Hydroxypimeloyl-CoA <=> 3-Oxopimeloyl-CoA. 3-Hydroxypimeloyl-CoA + NAD+ <=> 3-Oxopimeloyl-CoA + NADH + H+ (R05305, EC 1.1.1.35). Catalysed by 3-hydroxyacyl-CoA dehydrogenase / enoyl-CoA hydratase / 3-hydroxybutyryl-CoA epimerase: ABXR15_02135.
- Urate <=> 5-Hydroxyisourate. Urate + Oxygen + H2O <=> 5-Hydroxyisourate + Hydrogen peroxide (R02106, EC 1.7.3.3). Catalysed by urate oxidase: pucL (ABXR15_03640).
- (S)-Allantoin <=> Allantoate. (S)-Allantoin + H2O <=> Allantoate (R02425, EC 3.5.2.5). Catalysed by allantoinase: allB (ABXR15_03560).
- Allantoate <=> (S)-Ureidoglycolate + Urea. Allantoate + H2O <=> (S)-Ureidoglycolate + Urea (R02422, EC 3.5.3.4). Catalysed by allantoicase: alc (ABXR15_03555).
- Ammonia <=> L-Glutamine. ATP + L-Glutamate + Ammonia <=> ADP + Orthophosphate + L-Glutamine (R00253, EC 6.3.1.2). Catalysed by glutamine synthetase: glnA (ABXR15_21295), ABXR15_24940.
- 1,3,7-Trimethyluric acid <=> 3,6,8-Trimethylallantoin. 1,3,7-Trimethyluric acid + Oxygen + 2 H2O <=> 3,6,8-Trimethylallantoin + CO2 + Hydrogen peroxide (R07981, EC 1.7.3.3). Catalysed by urate oxidase: pucL.
- Acrylic acid <=> Acrylamide. Acrylic acid + Ammonia <=> Acrylamide + H2O (R05551, EC 3.5.1.4). Catalysed by amidase: ABXR15_09140.
- D-Glucose 1-phosphate <=> UDP-glucose. UTP + D-Glucose 1-phosphate <=> Diphosphate + UDP-glucose (R00289, EC 2.7.7.9). Catalysed by UTP--glucose-1-phosphate uridylyltransferase: galU (ABXR15_16400).
- UDP-glucose <=> UDP-glucuronate. UDP-glucose + H2O + 2 NAD+ <=> UDP-glucuronate + 2 NADH + 2 H+ (R00286, EC 1.1.1.22). Catalysed by UDPglucose 6-dehydrogenase: ABXR15_17050.
- O-Phospho-L-serine <=> L-Serine. O-Phospho-L-serine + H2O <=> L-Serine + Orthophosphate (R00582, EC 3.1.3.3). Catalysed by phosphoserine phosphatase: serB (ABXR15_23175).
- D-Fructose 1-phosphate <=> Glycerone phosphate. D-Fructose 1-phosphate <=> Glycerone phosphate + D-Glyceraldehyde (R02568, EC 4.1.2.13). Catalysed by fructose-bisphosphate aldolase, class II: fbaA.
- beta-D-Glucose <=> beta-D-Glucose 6-phosphate. ATP + beta-D-Glucose <=> ADP + beta-D-Glucose 6-phosphate (R01600, EC 2.7.1.2). Catalysed by glucokinase: ABXR15_00565.
- alpha-D-Glucose <=> alpha-D-Glucose 6-phosphate. ATP + alpha-D-Glucose <=> ADP + alpha-D-Glucose 6-phosphate (R01786, EC 2.7.1.2). Catalysed by glucokinase: ABXR15_00565.
- Butanoyl-CoA <=> Crotonoyl-CoA. Butanoyl-CoA + NADP+ <=> Crotonoyl-CoA + NADPH + H+ (R09738, EC 1.3.1.86). Catalysed by crotonyl-CoA reductase: ccrA (ABXR15_03205).
- 2-Deoxy-5-keto-D-gluconic acid <=> 2-Deoxy-5-keto-D-gluconic acid 6-phosphate. 2-Deoxy-5-keto-D-gluconic acid + ATP <=> 2-Deoxy-5-keto-D-gluconic acid 6-phosphate + ADP (R05661, EC 2.7.1.92). Catalysed by 5-dehydro-2-deoxygluconokinase: iolC (ABXR15_18300).
- Pyridoxamine <=> Pyridoxal. Pyridoxamine + H2O + Oxygen <=> Pyridoxal + Ammonia + Hydrogen peroxide (R01710, EC 1.4.3.5). Catalysed by pyridoxamine 5'-phosphate oxidase: pdxH (ABXR15_15835).
- Pyridoxine <=> Pyridoxal. Pyridoxine + Oxygen <=> Pyridoxal + Hydrogen peroxide (R01711, EC 1.4.3.5). Catalysed by pyridoxamine 5'-phosphate oxidase: pdxH.
- L-Homoserine <=> O-Phospho-L-homoserine. ATP + L-Homoserine <=> ADP + O-Phospho-L-homoserine (R01771, EC 2.7.1.39). Catalysed by homoserine kinase: thrB (ABXR15_07090).
- O-Phospho-L-homoserine <=> L-Threonine. O-Phospho-L-homoserine + H2O <=> L-Threonine + Orthophosphate (R01466, EC 4.2.3.1). Catalysed by threonine synthase: thrC (ABXR15_07095), thrC (ABXR15_15460).
- L-Rhamnose <=> L-Rhamnulose (R02437, EC 5.3.1.14). Catalysed by L-rhamnose isomerase / sugar isomerase: rhaI (ABXR15_09650).
- L-Rhamnulose <=> L-Rhamnulose 1-phosphate. ATP + L-Rhamnulose <=> ADP + L-Rhamnulose 1-phosphate (R03014, EC 2.7.1.5). Catalysed by rhamnulokinase: ABXR15_09660.
- N-Succinyl-LL-2,6-diaminoheptanedioate <=> LL-2,6-Diaminoheptanedioate. N-Succinyl-LL-2,6-diaminoheptanedioate + H2O <=> Succinate + LL-2,6-Diaminoheptanedioate (R02734, EC 3.5.1.18). Catalysed by succinyl-diaminopimelate desuccinylase: dapE (ABXR15_07940).
- LL-2,6-Diaminoheptanedioate <=> meso-2,6-Diaminoheptanedioate (R02735, EC 5.1.1.7). Catalysed by diaminopimelate epimerase: dapF (ABXR15_05315).
- meso-2,6-Diaminoheptanedioate <=> L-Lysine. meso-2,6-Diaminoheptanedioate <=> L-Lysine + CO2 (R00451, EC 4.1.1.20). Catalysed by diaminopimelate decarboxylase: ABXR15_16950.
- 2-Carboxy-2,5-dihydro-5-oxofuran-2-acetate <=> 2-Oxo-2,3-dihydrofuran-5-acetate. 2-Carboxy-2,5-dihydro-5-oxofuran-2-acetate <=> 2-Oxo-2,3-dihydrofuran-5-acetate + CO2 (R03470, EC 4.1.1.44). Catalysed by 3-oxoadipate enol-lactonase / 4-carboxymuconolactone decarboxylase: pcaC.
- (2E)-5-Methylhexa-2,4-dienoyl-CoA <=> 3-Hydroxy-5-methylhex-4-enoyl-CoA. (2E)-5-Methylhexa-2,4-dienoyl-CoA + H2O <=> 3-Hydroxy-5-methylhex-4-enoyl-CoA (R08093, EC 4.2.1.17). Catalysed by enoyl-CoA hydratase: ABXR15_06625; 3-hydroxyacyl-CoA dehydrogenase / enoyl-CoA hydratase / 3-hydroxybutyryl-CoA epimerase: ABXR15_02135.
- 3-Hydroxy-5-methylhex-4-enoyl-CoA <=> 5-Methyl-3-oxo-4-hexenoyl-CoA. 3-Hydroxy-5-methylhex-4-enoyl-CoA + NAD+ <=> 5-Methyl-3-oxo-4-hexenoyl-CoA + NADH + H+ (R08094, EC 1.1.1.35). Catalysed by 3-hydroxyacyl-CoA dehydrogenase / enoyl-CoA hydratase / 3-hydroxybutyryl-CoA epimerase: ABXR15_02135.
- O-Phospho-L-serine <=> 3-Phosphonooxypyruvate. O-Phospho-L-serine + 2-Oxoglutarate <=> 3-Phosphonooxypyruvate + L-Glutamate (R04173, EC 2.6.1.52). Catalysed by phosphoserine aminotransferase: serC (ABXR15_15680).
- 2,3,4,5-Tetrahydrodipicolinate <=> (2S,4S)-4-Hydroxy-2,3,4,5-tetrahydrodipicolinate. 2,3,4,5-Tetrahydrodipicolinate + NAD+ + H2O <=> (2S,4S)-4-Hydroxy-2,3,4,5-tetrahydrodipicolinate + NADH + H+ (R04198, EC 1.17.1.8). Catalysed by 4-hydroxy-tetrahydrodipicolinate reductase: dapB (ABXR15_05520).
- 2,3,4,5-Tetrahydrodipicolinate <=> (2S,4S)-4-Hydroxy-2,3,4,5-tetrahydrodipicolinate. 2,3,4,5-Tetrahydrodipicolinate + NADP+ + H2O <=> (2S,4S)-4-Hydroxy-2,3,4,5-tetrahydrodipicolinate + NADPH + H+ (R04199, EC 1.17.1.8). Catalysed by 4-hydroxy-tetrahydrodipicolinate reductase: dapB.
- 2,3,4,5-Tetrahydrodipicolinate <=> N-Succinyl-2-L-amino-6-oxoheptanedioate. Succinyl-CoA + 2,3,4,5-Tetrahydrodipicolinate + H2O <=> CoA + N-Succinyl-2-L-amino-6-oxoheptanedioate (R04365, EC 2.3.1.117). Catalysed by 2,3,4,5-tetrahydropyridine-2,6-dicarboxylate N-succinyltransferase: dapD (ABXR15_22820).
- N-Succinyl-LL-2,6-diaminoheptanedioate <=> N-Succinyl-2-L-amino-6-oxoheptanedioate. N-Succinyl-LL-2,6-diaminoheptanedioate + 2-Oxoglutarate <=> N-Succinyl-2-L-amino-6-oxoheptanedioate + L-Glutamate (R04475, EC 2.6.1.17). Catalysed by acetylornithine/N-succinyldiaminopimelate aminotransferase: ABXR15_25140.
- Chloroacetic acid <=> Glycolate. Chloroacetic acid + H2O <=> Glycolate + Hydrochloric acid (R05287, EC 3.8.1.2). Catalysed by 2-haloacid dehalogenase: ABXR15_09415.
- Phenylpropanoate <=> cis-3-(Carboxy-ethyl)-3,5-cyclo-hexadiene-1,2-diol. Phenylpropanoate + Oxygen + NADH + H+ <=> cis-3-(Carboxy-ethyl)-3,5-cyclo-hexadiene-1,2-diol + NAD+ (R06782, EC 1.14.12.19). Catalysed by 3-phenylpropionate/trans-cinnamate dioxygenase ferredoxin component: ABXR15_22650.
- D-Mannonate <=> 2-Dehydro-3-deoxy-D-gluconate. D-Mannonate <=> 2-Dehydro-3-deoxy-D-gluconate + H2O (R05606, EC 4.2.1.8). Catalysed by mannonate dehydratase: manD (ABXR15_03300).
- 2-Phenylacetamide <=> Phenylacetic acid. 2-Phenylacetamide + H2O <=> Phenylacetic acid + Ammonia (R02540, EC 3.5.1.4). Catalysed by amidase: ABXR15_09140.
- Benzamide <=> Benzoate. Benzamide + H2O <=> Benzoate + Ammonia (R05590, EC 3.5.1.4). Catalysed by amidase: ABXR15_09140.
- Methanesulfonic acid <=> Sulfite. Methanesulfonic acid + Reduced FMN + Oxygen <=> FMN + Sulfite + H2O + Formaldehyde (R10206, EC 1.14.14.34, 1.14.14.5). Catalysed by FMN reductase: ABXR15_01830.

## Other genes on the map
- ABXR15_02150: CaiB/BaiF CoA-transferase family protein [K01796; EC 5.1.99.4]

Name of this pathway: Microbial metabolism in diverse environments - Streptomyces phytohabitans
KEGG pathway spih01120
Class: Pathway map

## Modules complete in this genome
- Ectoine biosynthesis, aspartate => ectoine (M00033)
- Pentose phosphate pathway, oxidative phase, glucose-6P => ribulose-5P (M00006)
- Pentose phosphate pathway, non-oxidative phase, fructose-6P => ribose-5P (M00007)
- Assimilatory sulfate reduction, sulfate => H2S (M00176)
- Phosphate acetyltransferase-acetate kinase pathway, acetyl-CoA => acetate (M00579)
